A KEGG organism pathway
Organism: Aristophania vespae (Prokaryotes > Bacteria > Alphaproteobacteria > Aristophania) (part 3 of 4)
Derived from the reference map by orthology, which does not show that the pathway is active here.

Reaction sequence 37:
Step 7: L-Citrulline + L-Aspartate <=> N-(L-Arginino)succinate. ATP + L-Citrulline + L-Aspartate <=> AMP + Diphosphate + N-(L-Arginino)succinate (R01954, EC 6.3.4.5). Catalysed by argininosuccinate synthase: GT348_05695.
Step 8: N-(L-Arginino)succinate <=> L-Arginine + Fumarate. N-(L-Arginino)succinate <=> Fumarate + L-Arginine (R01086, EC 4.3.2.1). Catalysed by argininosuccinate lyase: argH (GT348_04705).

Reaction sequence 38 (genes listed for only part of it):
Step 1: AMP <=> IMP. Reaction R00181. No gene is listed for this step.
Step 2: IMP <=> Inosine. IMP + H2O <=> Inosine + Orthophosphate (R01126, EC 3.1.3.5). Catalysed by 5'/3'-nucleotidase: surE (GT348_03810).
Step 3: From the substrate of step 1: AMP <=> Adenosine. AMP + H2O <=> Adenosine + Orthophosphate (R00183, EC 3.1.3.5). Catalysed by 5'/3'-nucleotidase: surE.
Step 4: Adenosine <=> Inosine. Adenosine + H2O <=> Inosine + Ammonia (R01560, EC 3.5.4.4). Catalysed by adenosine deaminase: GT348_06550; purine-nucleoside/S-methyl-5'-thioadenosine phosphorylase / adenosine deaminase: pgeF (GT348_00110), pgeF (GT348_08750).
Step 5: Inosine <=> Hypoxanthine. Inosine + Orthophosphate <=> Hypoxanthine + alpha-D-Ribose 1-phosphate (R01863, EC 2.4.2.1). Catalysed by purine-nucleoside/S-methyl-5'-thioadenosine phosphorylase / adenosine deaminase: pgeF.
Step 6: Hypoxanthine <=> Xanthine. Reaction R01768 or R01769. No gene is listed for this step.
Step 7: Xanthine <=> Urate. Reaction R02103 or R02107. No gene is listed for this step.

Reaction sequence 39 (genes listed for only part of it):
Step 1: Ammonia <=> L-Glutamine. ATP + L-Glutamate + Ammonia <=> ADP + Orthophosphate + L-Glutamine (R00253, EC 6.3.1.2). Catalysed by glutamine synthetase: glnA (GT348_08620).
Step 2: L-Glutamine <=> Carbamoyl phosphate. 2 ATP + L-Glutamine + HCO3- + H2O <=> 2 ADP + Orthophosphate + L-Glutamate + Carbamoyl phosphate (R00575, EC 6.3.5.5). Catalysed by carbamoyl-phosphate synthase large subunit: carB (GT348_06010); carbamoyl-phosphate synthase small subunit: carA (GT348_06005).
Step 3: Carbamoyl phosphate <=> L-Citrulline. Reaction R01398. No gene is listed for this step.
Step 4: L-Citrulline <=> N-(L-Arginino)succinate. Reaction R01954 (GT348_05695), as in step 7 of reaction sequence 37.
Step 5: N-(L-Arginino)succinate <=> L-Arginine. Reaction R01086 (argH), as in step 8 of reaction sequence 37.
Step 6: L-Arginine <=> CO2 + Ammonia. Reaction R13308. No gene is listed for this step.

Reaction sequence 40:
Step 1: Chorismate <=> Prephenate (R01715, EC 5.4.99.5). Catalysed by chorismate mutase: GT348_04515.
Step 2: Prephenate <=> Phenylpyruvate. Prephenate <=> Phenylpyruvate + H2O + CO2 (R01373, EC 4.2.1.51). Catalysed by prephenate dehydratase: GT348_03420.
Step 3: Phenylpyruvate <=> L-Phenylalanine. L-Phenylalanine + 2-Oxoglutarate <=> Phenylpyruvate + L-Glutamate (R00694, EC 2.6.1.1, 2.6.1.9). Catalysed by aspartate aminotransferase: GT348_05465; histidinol-phosphate aminotransferase: GT348_02270.

Reaction sequence 41 (genes listed for only part of it):
Step 1: UMP <=> UDP. ATP + UMP <=> ADP + UDP (R00158, EC 2.7.4.22). Catalysed by uridylate kinase: GT348_02750.
Step 2: UDP <=> UTP. ATP + UDP <=> ADP + UTP (R00156, EC 2.7.4.6). Catalysed by nucleoside-diphosphate kinase: GT348_03230.
Step 3: UTP <=> CTP. Reaction R00571 or R00573. No gene is listed for this step.
Step 4: CTP <=> CDP. ATP + CDP <=> ADP + CTP (R00570, EC 2.7.4.6). Catalysed by nucleoside-diphosphate kinase: GT348_03230.

Reaction sequence 42 (genes listed for only part of it):
Step 1: Tetrahydrofolate <=> 5,10-Methylenetetrahydrofolate. 5,10-Methylenetetrahydrofolate + Glycine + H2O <=> Tetrahydrofolate + L-Serine (R00945, EC 2.1.2.1). Catalysed by glycine hydroxymethyltransferase: GT348_03740.
Step 2: 5,10-Methylenetetrahydrofolate <=> 5,10-Methenyltetrahydrofolate. 5,10-Methylenetetrahydrofolate + NADP+ <=> 5,10-Methenyltetrahydrofolate + NADPH (R01220, EC 1.5.1.5). Catalysed by methylenetetrahydrofolate dehydrogenase (NADP+) / methenyltetrahydrofolate cyclohydrolase: folD (GT348_06625).
Step 3: 5,10-Methenyltetrahydrofolate <=> 10-Formyltetrahydrofolate. 5,10-Methenyltetrahydrofolate + H2O <=> 10-Formyltetrahydrofolate + H+ (R01655, EC 3.5.4.9). Catalysed by methylenetetrahydrofolate dehydrogenase (NADP+) / methenyltetrahydrofolate cyclohydrolase: folD.
Step 4: 10-Formyltetrahydrofolate <=> Tetrahydrofolate. Reaction R00943. No gene is listed for this step.

Reaction sequence 43 (genes listed for only part of it):
Step 1: L-Aspartate <=> Iminoaspartate. L-Aspartate + Oxygen <=> Iminoaspartate + Hydrogen peroxide (R00481, EC 1.4.3.16). Catalysed by L-aspartate oxidase: GT348_05815.
Step 2: Iminoaspartate <=> Quinolinate. Reaction R04292. No gene is listed for this step.
Step 3: Quinolinate <=> Nicotinate D-ribonucleotide. Reaction R03348. No gene is listed for this step.
Step 4: Nicotinate D-ribonucleotide <=> Deamino-NAD+. ATP + Nicotinate D-ribonucleotide <=> Diphosphate + Deamino-NAD+ (R03005, EC 2.7.7.18). Catalysed by nicotinate-nucleotide adenylyltransferase: GT348_00130.
Step 5: Deamino-NAD+ <=> NAD+. ATP + Deamino-NAD+ + L-Glutamine + H2O <=> AMP + Diphosphate + NAD+ + L-Glutamate (R00257, EC 6.3.5.1). Catalysed by NAD+ synthase (glutamine-hydrolysing): GT348_00070, GT348_08710.

Reaction sequence 44 (genes listed for only part of it):
Step 1: L-Valine <=> 3-Methyl-2-oxobutanoic acid. Reaction R01214 (GT348_01215), as in step 5 of reaction sequence 22.
Step 2: 3-Methyl-2-oxobutanoic acid <=> 2-Dehydropantoate. 5,10-Methylenetetrahydrofolate + 3-Methyl-2-oxobutanoic acid + H2O <=> Tetrahydrofolate + 2-Dehydropantoate (R01226, EC 2.1.2.11). Catalysed by 3-methyl-2-oxobutanoate hydroxymethyltransferase: panB (GT348_08590).
Step 3: 2-Dehydropantoate <=> (R)-Pantoate. Reaction R02472. No gene is listed for this step.
Step 4: New starting compound: L-Aspartate <=> beta-Alanine. Reaction R00489. No gene is listed for this step.
Step 5: (R)-Pantoate + beta-Alanine <=> Pantothenate. ATP + (R)-Pantoate + beta-Alanine <=> AMP + Diphosphate + Pantothenate (R02473, EC 6.3.2.1). Catalysed by pantoate--beta-alanine ligase: GT348_02325.

Reaction sequence 45 (genes listed for only part of it):
Step 1: Sulfate <=> Adenylyl sulfate. ATP + Sulfate <=> Diphosphate + Adenylyl sulfate (R00529, EC 2.7.7.4). Catalysed by bifunctional enzyme CysN/CysC: cysC (GT348_07960); sulfate adenylyltransferase subunit 2: cysD (GT348_07965).
Step 2: Adenylyl sulfate <=> 3'-Phosphoadenylyl sulfate. ATP + Adenylyl sulfate <=> ADP + 3'-Phosphoadenylyl sulfate (R00509, EC 2.7.1.25). Catalysed by bifunctional enzyme CysN/CysC: cysC.
Step 3: 3'-Phosphoadenylyl sulfate <=> Sulfite. Thioredoxin + 3'-Phosphoadenylyl sulfate <=> Thioredoxin disulfide + Sulfite + Adenosine 3',5'-bisphosphate (R02021, EC 1.8.4.8). Catalysed by phosphoadenosine phosphosulfate reductase: GT348_07970.
Step 4: Sulfite <=> Hydrogen sulfide. Reaction R00858 or R00859. No gene is listed for this step.

Reaction sequence 46 (genes listed for only part of it):
Step 1: Pyruvate <=> (R)-2-Methylmalate. Reaction R07399. No gene is listed for this step.
Step 2: (R)-2-Methylmalate <=> 2-Methylmaleate. (R)-2-Methylmalate <=> 2-Methylmaleate + H2O (R03896, EC 4.2.1.35). Catalysed by 3-isopropylmalate/(R)-2-methylmalate dehydratase large subunit: leuC; 3-isopropylmalate/(R)-2-methylmalate dehydratase small subunit: leuD.
Step 3: 2-Methylmaleate <=> D-erythro-3-Methylmalate. 2-Methylmaleate + H2O <=> D-erythro-3-Methylmalate (R03898, EC 4.2.1.35). Catalysed by 3-isopropylmalate/(R)-2-methylmalate dehydratase large subunit: leuC; 3-isopropylmalate/(R)-2-methylmalate dehydratase small subunit: leuD.
Step 4: D-erythro-3-Methylmalate <=> 2-Oxobutanoate. 2-Oxobutanoate + CO2 + NADH + H+ <=> D-erythro-3-Methylmalate + NAD+ (R00994, EC 1.1.1.85). Catalysed by 3-isopropylmalate dehydrogenase: leuB.

Reaction sequence 47 (genes listed for only part of it):
Step 1: Dimethylallyl diphosphate + Isopentenyl diphosphate <=> Geranyl diphosphate. Dimethylallyl diphosphate + Isopentenyl diphosphate <=> Diphosphate + Geranyl diphosphate (R01658, EC 2.5.1.1). Catalysed by farnesyl diphosphate synthase: GT348_05675.
Step 2: Geranyl diphosphate + Isopentenyl diphosphate <=> trans,trans-Farnesyl diphosphate. Geranyl diphosphate + Isopentenyl diphosphate <=> Diphosphate + trans,trans-Farnesyl diphosphate (R02003, EC 2.5.1.10). Catalysed by farnesyl diphosphate synthase: GT348_05675.
Step 3: trans,trans-Farnesyl diphosphate + Isopentenyl diphosphate <=> Geranylgeranyl diphosphate. Reaction R02061. No gene is listed for this step.

Reaction sequence 48 (genes listed for only part of it):
Step 1: L-Methionine <=> S-Adenosyl-L-methionine. Orthophosphate + Diphosphate + S-Adenosyl-L-methionine <=> ATP + L-Methionine + H2O (R00177, EC 2.5.1.6). Catalysed by S-adenosylmethionine synthetase: GT348_06950.
Step 2: S-Adenosyl-L-methionine <=> S-Adenosyl-L-homocysteine. Reaction R04858. No gene is listed for this step.
Step 3: S-Adenosyl-L-homocysteine <=> L-Homocysteine. S-Adenosyl-L-homocysteine + H2O <=> Adenosine + L-Homocysteine (R00192, EC 3.13.2.1). Catalysed by adenosylhomocysteinase: GT348_08530.
Step 4: L-Serine + L-Homocysteine <=> L-Cystathionine. Reaction R01290. No gene is listed for this step.

Reaction sequence 49 (genes listed for only part of it):
Step 1: L-Arginine <=> Agmatine. Reaction R00566. No gene is listed for this step.
Step 2: Agmatine <=> Putrescine. Reaction R01157. No gene is listed for this step.
Step 3: New starting compound: S-Adenosyl-L-methionine <=> S-Adenosylmethioninamine. S-Adenosyl-L-methionine + H+ <=> S-Adenosylmethioninamine + CO2 (R00178, EC 4.1.1.50). Catalysed by S-adenosylmethionine decarboxylase: speD (GT348_08580).
Step 4: S-Adenosylmethioninamine + Putrescine <=> Spermidine. S-Adenosylmethioninamine + Putrescine <=> 5'-Methylthioadenosine + Spermidine (R01920, EC 2.5.1.16). Catalysed by spermidine synthase: speE (GT348_08585).

Reaction sequence 50 (genes listed for only part of it):
Step 1: D-Ribulose 5-phosphate <=> D-Arabinose 5-phosphate. D-Arabinose 5-phosphate <=> D-Ribulose 5-phosphate (R01530, EC 5.3.1.13). Catalysed by arabinose-5-phosphate isomerase: GT348_02905.
Step 2: D-Arabinose 5-phosphate <=> 3-Deoxy-D-manno-octulosonate 8-phosphate. Reaction R03254. No gene is listed for this step.
Step 3: 3-Deoxy-D-manno-octulosonate 8-phosphate <=> 3-Deoxy-D-manno-octulosonate. Reaction R03350. No gene is listed for this step.
Step 4: 3-Deoxy-D-manno-octulosonate <=> CMP-3-deoxy-D-manno-octulosonate. CTP + 3-Deoxy-D-manno-octulosonate <=> Diphosphate + CMP-3-deoxy-D-manno-octulosonate (R03351, EC 2.7.7.38). Catalysed by 3-deoxy-manno-octulosonate cytidylyltransferase (CMP-KDO synthetase): GT348_03415.

Reaction sequence 51 (genes listed for only part of it):
Step 1: D-Galactose <=> alpha-D-Galactose (R10619, EC 5.1.3.3). Catalysed by aldose 1-epimerase: GT348_02950, GT348_06525.
Step 2: alpha-D-Galactose <=> alpha-D-Galactose 1-phosphate. Reaction R01092. No gene is listed for this step.
Step 3: alpha-D-Galactose 1-phosphate + UDP-glucose <=> UDP-alpha-D-galactose + D-Glucose 1-phosphate. Reaction R00955. No gene is listed for this step.
Step 4: UDP-alpha-D-galactose <=> UDP-glucose. UDP-glucose <=> UDP-alpha-D-galactose (R00291, EC 5.1.3.2). Catalysed by UDP-glucose 4-epimerase: galE (GT348_04125).

Reaction sequence 52 (genes listed for only part of it):
Step 1: GMP <=> Guanosine. GMP + H2O <=> Guanosine + Orthophosphate (R01227, EC 3.1.3.5). Catalysed by 5'/3'-nucleotidase: surE.
Step 2: Guanosine <=> Guanine. Guanosine + Orthophosphate <=> Guanine + alpha-D-Ribose 1-phosphate (R02147, EC 2.4.2.1). Catalysed by purine-nucleoside/S-methyl-5'-thioadenosine phosphorylase / adenosine deaminase: pgeF.
Step 3: Guanine <=> Xanthine. Reaction R01676. No gene is listed for this step.
Step 4: Xanthine <=> Urate. Reaction R02103 or R02107. No gene is listed for this step.

Reaction sequence 53 (genes listed for only part of it):
Step 1: D-Fructose 6-phosphate <=> D-Mannose 6-phosphate. D-Mannose 6-phosphate <=> D-Fructose 6-phosphate (R00772, EC 5.3.1.8). Catalysed by mannose-1-phosphate guanylyltransferase / mannose-6-phosphate isomerase: GT348_01505.
Step 2: D-Mannose 6-phosphate <=> D-Mannose 1-phosphate. Reaction R01818. No gene is listed for this step.
Step 3: D-Mannose 1-phosphate <=> GDP-mannose. GTP + D-Mannose 1-phosphate <=> Diphosphate + GDP-mannose (R00885, EC 2.7.7.13). Catalysed by mannose-1-phosphate guanylyltransferase / mannose-6-phosphate isomerase: GT348_01505.

Further reactions:
3-Oxopropanoate <=> 3-Hydroxypropanoate. 3-Hydroxypropanoate + NADP+ <=> 3-Oxopropanoate + NADPH + H+ (R09289, EC 1.1.1.-). Catalysed by 3-hydroxypropanoate dehydrogenase: GT348_00385; 3-hydroxy acid dehydrogenase / malonic semialdehyde reductase: GT348_00515.
Fumarate <=> (S)-Malate. (S)-Malate <=> Fumarate + H2O (R01082, EC 4.2.1.2). Catalysed by fumarate hydratase, class II: fumC (GT348_02020).
Phosphoenolpyruvate <=> Oxaloacetate. Orthophosphate + Oxaloacetate <=> H2O + Phosphoenolpyruvate + CO2 (R00345, EC 4.1.1.31). Catalysed by phosphoenolpyruvate carboxylase: GT348_05035.
Oxaloacetate + Acetyl-CoA <=> Citrate. Citrate + CoA <=> Acetyl-CoA + H2O + Oxaloacetate (R00351, EC 2.3.3.1). Catalysed by citrate synthase: GT348_04530.
2-Oxoglutarate <=> L-Glutamate. L-Glutamate + NADP+ + H2O <=> 2-Oxoglutarate + Ammonia + NADPH + H+ (R00248, EC 1.4.1.13). Catalysed by glutamate synthase (NADPH) small chain: GT348_02920.
7,8-Dihydroneopterin <=> 6-(Hydroxymethyl)-7,8-dihydropterin. 7,8-Dihydroneopterin <=> Glycolaldehyde + 6-(Hydroxymethyl)-7,8-dihydropterin (R03504, EC 4.1.2.25). Catalysed by dihydroneopterin aldolase / 2-amino-4-hydroxy-6-hydroxymethyldihydropteridine diphosphokinase: folK (GT348_07620).
6-(Hydroxymethyl)-7,8-dihydropterin <=> 6-Hydroxymethyl-7,8-dihydropterin diphosphate. ATP + 6-(Hydroxymethyl)-7,8-dihydropterin <=> AMP + 6-Hydroxymethyl-7,8-dihydropterin diphosphate (R03503, EC 2.7.6.3). Catalysed by dihydroneopterin aldolase / 2-amino-4-hydroxy-6-hydroxymethyldihydropteridine diphosphokinase: folK.
6-(Hydroxymethyl)-7,8-dihydropterin <=> Dihydropteroate. 6-(Hydroxymethyl)-7,8-dihydropterin + 4-Aminobenzoate <=> Dihydropteroate + H2O (R03066, EC 2.5.1.15). Catalysed by dihydropteroate synthase: folP (GT348_07625).
6-Hydroxymethyl-7,8-dihydropterin diphosphate <=> Dihydropteroate. 6-Hydroxymethyl-7,8-dihydropterin diphosphate + 4-Aminobenzoate <=> Diphosphate + Dihydropteroate (R03067, EC 2.5.1.15). Catalysed by dihydropteroate synthase: folP.
5'-Methylthioadenosine <=> S-Methyl-5-thio-D-ribose 1-phosphate. 5'-Methylthioadenosine + Orthophosphate <=> Adenine + S-Methyl-5-thio-D-ribose 1-phosphate (R01402, EC 2.4.2.28). Catalysed by 5'-methylthioadenosine phosphorylase: GT348_03120; purine-nucleoside/S-methyl-5'-thioadenosine phosphorylase / adenosine deaminase: pgeF.
5-Oxopentanoate <=> Glutarate. 5-Oxopentanoate + NAD+ + H2O <=> Glutarate + NADH + H+ (R02401, EC 1.2.1.20). Catalysed by succinate-semialdehyde dehydrogenase / glutarate-semialdehyde dehydrogenase: GT348_06040.
Hydrogenobyrinate a,c diamide <=> Cob(II)yrinate a,c diamide. Hydrogenobyrinate a,c diamide + Cobalt ion + ATP + H2O <=> Cob(II)yrinate a,c diamide + Orthophosphate + ADP + H+ (R05227, EC 6.6.1.2). Catalysed by cobaltochelatase CobS: GT348_04885; cobaltochelatase CobT: GT348_04890.
2-Phosphoglycolate <=> Glycolate. 2-Phosphoglycolate + H2O <=> Glycolate + Orthophosphate (R01334, EC 3.1.3.18). Catalysed by phosphoglycolate phosphatase: GT348_02395.
4-Amino-5-hydroxymethyl-2-methylpyrimidine diphosphate + 2-(2-Carboxy-4-methylthiazol-5-yl)ethyl phosphate <=> Thiamin monophosphate. 4-Amino-5-hydroxymethyl-2-methylpyrimidine diphosphate + 2-(2-Carboxy-4-methylthiazol-5-yl)ethyl phosphate <=> Thiamin monophosphate + Diphosphate + CO2 (R10712, EC 2.5.1.3). Catalysed by thiamine-phosphate pyrophosphorylase: GT348_05605.
Thiamin monophosphate <=> Thiamin diphosphate. ATP + Thiamin monophosphate <=> ADP + Thiamin diphosphate (R00617, EC 2.7.4.16). Catalysed by thiamine-monophosphate kinase: thiL (GT348_04045).
Demethylmenaquinol <=> Menaquinol. Demethylmenaquinol + S-Adenosyl-L-methionine <=> Menaquinol + S-Adenosyl-L-homocysteine (R09736, EC 2.1.1.163). Catalysed by demethylmenaquinone methyltransferase / 2-methoxy-6-polyprenyl-1,4-benzoquinol methylase: ubiE (GT348_04175).
4-Hydroxybenzoate + all-trans-Polyprenyl diphosphate <=> 4-Hydroxy-3-polyprenylbenzoate. all-trans-Polyprenyl diphosphate + 4-Hydroxybenzoate <=> 4-Hydroxy-3-polyprenylbenzoate + Diphosphate (R05000, EC 2.5.1.39). Catalysed by 4-hydroxybenzoate polyprenyltransferase: ubiA (GT348_04640).
2-Polyprenyl-6-hydroxyphenol <=> 2-Polyprenyl-6-methoxyphenol. 2-Polyprenyl-6-hydroxyphenol + S-Adenosyl-L-methionine <=> 2-Polyprenyl-6-methoxyphenol + S-Adenosyl-L-homocysteine (R08769, EC 2.1.1.222). Catalysed by 2-polyprenyl-6-hydroxyphenyl methylase / 3-demethylubiquinone-9 3-methyltransferase: ubiG (GT348_04825).
2-Methoxy-6-all-trans-polyprenyl-1,4-benzoquinol <=> 5-Methoxy-2-methyl-3-(all-trans-polyprenyl)benzene-1,4-diol. S-Adenosyl-L-methionine + 2-Methoxy-6-all-trans-polyprenyl-1,4-benzoquinol <=> S-Adenosyl-L-homocysteine + 5-Methoxy-2-methyl-3-(all-trans-polyprenyl)benzene-1,4-diol (R09737, EC 2.1.1.201). Catalysed by demethylmenaquinone methyltransferase / 2-methoxy-6-polyprenyl-1,4-benzoquinol methylase: ubiE.
3-Demethylubiquinol <=> Ubiquinol. S-Adenosyl-L-methionine + 3-Demethylubiquinol <=> S-Adenosyl-L-homocysteine + Ubiquinol (R12657, EC 2.1.1.64). Catalysed by 2-polyprenyl-6-hydroxyphenyl methylase / 3-demethylubiquinone-9 3-methyltransferase: ubiG.
D-Xylulose <=> D-Xylulose 5-phosphate. ATP + D-Xylulose <=> ADP + D-Xylulose 5-phosphate (R01639, EC 2.7.1.17). Catalysed by xylulokinase: xylB (GT348_04070).
N1-(5-Phospho-alpha-D-ribosyl)-5,6-dimethylbenzimidazole <=> alpha-Ribazole. N1-(5-Phospho-alpha-D-ribosyl)-5,6-dimethylbenzimidazole + H2O <=> alpha-Ribazole + Orthophosphate (R04594, EC 3.1.3.73). Catalysed by alpha-ribazole phosphatase: GT348_08455.
Coproporphyrin III <=> Fe-coproporphyrin III. Fe-coproporphyrin III + 2 H+ <=> Coproporphyrin III + Fe2+ (R11329, EC 4.99.1.9). Catalysed by protoporphyrin/coproporphyrin ferrochelatase: GT348_06985.
L-Leucine <=> 4-Methyl-2-oxopentanoate. L-Leucine + 2-Oxoglutarate <=> 4-Methyl-2-oxopentanoate + L-Glutamate (R01090, EC 2.6.1.42). Catalysed by branched-chain amino acid aminotransferase: GT348_01215.
Enzyme N6-(dihydrolipoyl)lysine <=> Enzyme N6-(lipoyl)lysine. Enzyme N6-(dihydrolipoyl)lysine + NAD+ <=> Enzyme N6-(lipoyl)lysine + NADH + H+ (R07618, EC 1.8.1.4). Catalysed by dihydrolipoyl dehydrogenase: lpdA.
Oxaloacetate <=> L-Aspartate. L-Aspartate + 2-Oxoglutarate <=> Oxaloacetate + L-Glutamate (R00355, EC 2.6.1.1). Catalysed by aspartate aminotransferase: GT348_05465.
Pyruvate <=> L-Alanine. L-Alanine + 2-Oxoglutarate <=> Pyruvate + L-Glutamate (R00258, EC 2.6.1.2). Catalysed by alanine-synthesizing transaminase: GT348_03395.
Glycine <=> 5-Aminolevulinate. Succinyl-CoA + Glycine <=> 5-Aminolevulinate + CoA + CO2 (R00830, EC 2.3.1.37). Catalysed by 5-aminolevulinate synthase: hemA (GT348_01980).
Anthraniloyl-CoA <=> 2-Methylquinolin-4-ol. Anthraniloyl-CoA + 2 Malonyl-CoA <=> 2-Methylquinolin-4-ol + 3 CO2 + 3 CoA (R12049, EC 2.3.1.-). Catalysed by acyl carrier protein: GT348_04285, GT348_04360.
Indoleglycerol phosphate <=> Indole. Indoleglycerol phosphate <=> Indole + D-Glyceraldehyde 3-phosphate (R02340, EC 4.2.1.20). Catalysed by tryptophan synthase alpha chain: GT348_07010; tryptophan synthase beta chain: trpB (GT348_07005).
D-4'-Phosphopantothenate <=> (R)-4'-Phosphopantothenoyl-L-cysteine. CTP + D-4'-Phosphopantothenate + L-Cysteine <=> CMP + Diphosphate + (R)-4'-Phosphopantothenoyl-L-cysteine (R04231, EC 6.3.2.5). Catalysed by phosphopantothenoylcysteine decarboxylase / phosphopantothenate---cysteine ligase: coaBC (GT348_04170).
(R)-4'-Phosphopantothenoyl-L-cysteine <=> Pantetheine 4'-phosphate. (R)-4'-Phosphopantothenoyl-L-cysteine <=> Pantetheine 4'-phosphate + CO2 (R03269, EC 4.1.1.36). Catalysed by phosphopantothenoylcysteine decarboxylase / phosphopantothenate---cysteine ligase: coaBC.
Pantetheine 4'-phosphate <=> Dephospho-CoA. ATP + Pantetheine 4'-phosphate <=> Diphosphate + Dephospho-CoA (R03035, EC 2.7.7.3). Catalysed by pantetheine-phosphate adenylyltransferase: coaD (GT348_07480).
Nitric oxide <=> Nitrous oxide. 2 Nitric oxide + 2 Ferrocytochrome c + 2 H+ <=> Nitrous oxide + 2 Ferricytochrome c + H2O (R00294, EC 1.7.2.5). Catalysed by nitric oxide reductase subunit B: GT348_06785.
D-Glucose 1-phosphate <=> UDP-glucose. UTP + D-Glucose 1-phosphate <=> Diphosphate + UDP-glucose (R00289, EC 2.7.7.9). Catalysed by UTP--glucose-1-phosphate uridylyltransferase: GT348_01875, GT348_04855.
5,10-Methylenetetrahydrofolate <=> 5-Methyltetrahydrofolate. 5-Methyltetrahydrofolate + NAD+ <=> 5,10-Methylenetetrahydrofolate + NADH + H+ (R07168, EC 1.5.1.54). Catalysed by methylenetetrahydrofolate reductase (NADH): metF (GT348_01085).
Carbamoyl phosphate <=> N-Carbamoyl-L-aspartate. Carbamoyl phosphate + L-Aspartate <=> Orthophosphate + N-Carbamoyl-L-aspartate (R01397, EC 2.1.3.2). Catalysed by aspartate carbamoyltransferase catalytic subunit: GT348_01615.
N-Carbamoyl-L-aspartate <=> (S)-Dihydroorotate. (S)-Dihydroorotate + H2O <=> N-Carbamoyl-L-aspartate (R01993, EC 3.5.2.3). Catalysed by dihydroorotase: GT348_01610, GT348_04675.
Orotate + 5-Phospho-alpha-D-ribose 1-diphosphate <=> Orotidine 5'-phosphate. Orotidine 5'-phosphate + Diphosphate <=> Orotate + 5-Phospho-alpha-D-ribose 1-diphosphate (R01870, EC 2.4.2.10). Catalysed by orotate phosphoribosyltransferase: GT348_04545.
Orotidine 5'-phosphate <=> UMP. Orotidine 5'-phosphate <=> UMP + CO2 (R00965, EC 4.1.1.23). Catalysed by orotidine-5'-phosphate decarboxylase: pyrF (GT348_03890).
L-Threonine <=> 2-Oxobutanoate. L-Threonine <=> 2-Oxobutanoate + Ammonia (R00996, EC 4.3.1.19). Catalysed by threonine dehydratase: GT348_06020.
L-Cystathionine <=> L-Cysteine. L-Cystathionine + H2O <=> L-Cysteine + Ammonia + 2-Oxobutanoate (R01001, EC 4.4.1.1). Catalysed by cystathionine gamma-lyase / homocysteine desulfhydrase: GT348_03645.
7,8-Dihydroneopterin 3'-triphosphate <=> 6-Pyruvoyltetrahydropterin. 7,8-Dihydroneopterin 3'-triphosphate <=> 6-Pyruvoyltetrahydropterin + Triphosphate (R04286, EC 4.2.3.12). Catalysed by 6-pyruvoyltetrahydropterin/6-carboxytetrahydropterin synthase: GT348_07600.
L-Serine <=> O-Acetyl-L-serine. L-Serine + Acetyl-CoA <=> O-Acetyl-L-serine + CoA (R00586, EC 2.3.1.30). Catalysed by serine O-acetyltransferase: cysE (GT348_06520).
Chorismate <=> Anthranilate. Chorismate + Ammonia <=> Anthranilate + Pyruvate + H2O (R00985, EC 4.1.3.27). Catalysed by anthranilate synthase component I: trpE (GT348_03570).
Chorismate <=> Anthranilate. Chorismate + L-Glutamine <=> Anthranilate + Pyruvate + L-Glutamate (R00986, EC 4.1.3.27). Catalysed by anthranilate synthase component I: trpE.
Anthranilate <=> N-(5-Phospho-D-ribosyl)anthranilate. N-(5-Phospho-D-ribosyl)anthranilate + Diphosphate <=> Anthranilate + 5-Phospho-alpha-D-ribose 1-diphosphate (R01073, EC 2.4.2.18). Catalysed by anthranilate phosphoribosyltransferase: trpD (GT348_03575).
1-(2-Carboxyphenylamino)-1-deoxy-D-ribulose 5-phosphate <=> Indoleglycerol phosphate. 1-(2-Carboxyphenylamino)-1-deoxy-D-ribulose 5-phosphate <=> Indoleglycerol phosphate + CO2 + H2O (R03508, EC 4.1.1.48). Catalysed by indole-3-glycerol phosphate synthase: trpC (GT348_03580).
Indoleglycerol phosphate <=> L-Tryptophan. L-Serine + Indoleglycerol phosphate <=> L-Tryptophan + D-Glyceraldehyde 3-phosphate + H2O (R02722, EC 4.2.1.20). Catalysed by tryptophan synthase alpha chain: GT348_07010; tryptophan synthase beta chain: trpB.
L-Tyrosine <=> 3-(4-Hydroxyphenyl)pyruvate. L-Tyrosine + 2-Oxoglutarate <=> 3-(4-Hydroxyphenyl)pyruvate + L-Glutamate (R00734, EC 2.6.1.1, 2.6.1.9). Catalysed by aspartate aminotransferase: GT348_05465; histidinol-phosphate aminotransferase: GT348_02270.
Dephospho-CoA <=> CoA. ATP + Dephospho-CoA <=> ADP + CoA (R00130, EC 2.7.1.24). Catalysed by dephospho-CoA kinase: GT348_04690.
Palmitoyl-CoA <=> 3-Dehydrosphinganine. Palmitoyl-CoA + L-Serine <=> 3-Dehydrosphinganine + CoA + CO2 (R01281, EC 2.3.1.50). Catalysed by serine palmitoyltransferase: GT348_04290.
L-Serine <=> Pyruvate. L-Serine <=> Pyruvate + Ammonia (R00220, EC 4.3.1.19). Catalysed by threonine dehydratase: GT348_06020.
UDP-2-acetamido-2-deoxy-alpha-D-ribo-hex-3-uluronate <=> UDP-2-acetamido-3-amino-2,3-dideoxy-alpha-D-glucuronate. UDP-2-acetamido-2-deoxy-alpha-D-ribo-hex-3-uluronate + L-Glutamate <=> UDP-2-acetamido-3-amino-2,3-dideoxy-alpha-D-glucuronate + 2-Oxoglutarate (R10141, EC 2.6.1.98). Catalysed by UDP-2-acetamido-2-deoxy-ribo-hexuluronate aminotransferase: GT348_03210.
1D-myo-Inositol 3-phosphate <=> myo-Inositol. 1D-myo-Inositol 3-phosphate + H2O <=> myo-Inositol + Orthophosphate (R01187, EC 3.1.3.25). Catalysed by myo-inositol-1(or 4)-monophosphatase: GT348_04340, GT348_05635.
Glycerone <=> Glycerone phosphate. ATP + Glycerone <=> ADP + Glycerone phosphate (R01011, EC 2.7.1.29). Catalysed by glycerone kinase: GT348_02375.
(S)-1-Pyrroline-5-carboxylate <=> L-Proline. L-Proline + NADP+ <=> (S)-1-Pyrroline-5-carboxylate + NADPH + H+ (R01251, EC 1.5.1.2). Catalysed by pyrroline-5-carboxylate reductase: GT348_00090.
1-Acyl-sn-glycerol 3-phosphate <=> Phosphatidate. Phosphatidate + CoA <=> 1-Acyl-sn-glycerol 3-phosphate + Acyl-CoA (R02241, EC 2.3.1.51). Catalysed by 1-acyl-sn-glycerol-3-phosphate acyltransferase: GT348_05790.
(S)-1-Pyrroline-5-carboxylate <=> L-Proline. L-Proline + NAD+ <=> (S)-1-Pyrroline-5-carboxylate + NADH + H+ (R01248, EC 1.5.1.2). Catalysed by pyrroline-5-carboxylate reductase: GT348_00090.
4-Amino-5-hydroxymethyl-2-methylpyrimidine diphosphate + 4-Methyl-5-(2-phosphooxyethyl)thiazole <=> Thiamin monophosphate. 4-Amino-5-hydroxymethyl-2-methylpyrimidine diphosphate + 4-Methyl-5-(2-phosphooxyethyl)thiazole <=> Diphosphate + Thiamin monophosphate (R03223, EC 2.5.1.3). Catalysed by thiamine-phosphate pyrophosphorylase: GT348_05605.
D-glycero-alpha-D-manno-Heptose 1,7-bisphosphate <=> D-glycero-alpha-D-manno-Heptose 1-phosphate. D-glycero-alpha-D-manno-Heptose 1,7-bisphosphate + H2O <=> D-glycero-alpha-D-manno-Heptose 1-phosphate + Orthophosphate (R09771, EC 3.1.3.83). Catalysed by D-glycero-D-manno-heptose 1,7-bisphosphate phosphatase: GT348_05925.
Prephenate <=> 3-(4-Hydroxyphenyl)pyruvate. Prephenate + NAD+ <=> 3-(4-Hydroxyphenyl)pyruvate + CO2 + NADH + H+ (R01728, EC 1.3.1.12). Catalysed by cyclohexadieny/prephenate dehydrogenase: GT348_03310.
Succinate semialdehyde <=> Succinate. Succinate semialdehyde + NAD+ + H2O <=> Succinate + NADH + H+ (R00713, EC 1.2.1.16). Catalysed by succinate-semialdehyde dehydrogenase / glutarate-semialdehyde dehydrogenase: GT348_06040.
Succinate semialdehyde <=> Succinate. Succinate semialdehyde + NADP+ + H2O <=> Succinate + NADPH + H+ (R00714, EC 1.2.1.16, 1.2.1.79). Catalysed by succinate-semialdehyde dehydrogenase / glutarate-semialdehyde dehydrogenase: GT348_06040.
L-Arogenate <=> L-Tyrosine. L-Arogenate + NAD+ <=> L-Tyrosine + CO2 + NADH + H+ (R00732, EC 1.3.1.43). Catalysed by cyclohexadieny/prephenate dehydrogenase: GT348_03310.
L-Arogenate <=> L-Phenylalanine. L-Arogenate <=> L-Phenylalanine + H2O + CO2 (R00691, EC 4.2.1.51). Catalysed by prephenate dehydratase: GT348_03420.
L-Ornithine <=> Putrescine. L-Ornithine <=> Putrescine + CO2 (R00670, EC 4.1.1.17). Catalysed by ornithine decarboxylase: GT348_01645.
UDP-glucuronate <=> UDP-D-galacturonate (R01385, EC 5.1.3.6). Catalysed by UDP-glucuronate 4-epimerase: GT348_00165.
D-Ribose 5-phosphate <=> 5-Phospho-alpha-D-ribose 1-diphosphate. ATP + D-Ribose 5-phosphate <=> AMP + 5-Phospho-alpha-D-ribose 1-diphosphate (R01049, EC 2.7.6.1). Catalysed by ribose-phosphate pyrophosphokinase: prs (GT348_08180).
2-Oxoadipate <=> Glutaryl-CoA. 2-Oxoadipate + CoA + NAD+ <=> Glutaryl-CoA + CO2 + NADH + H+ (R01933, EC 1.2.1.-). Catalysed by dihydrolipoyl dehydrogenase: lpdA; 2-oxoglutarate dehydrogenase E2 component (dihydrolipoamide succinyltransferase): sucB (GT348_08520).
Malonyl-[acyl-carrier protein] + Hexadecanoyl-[acp] <=> 3-Oxostearoyl-[acp]. Hexadecanoyl-[acp] + Malonyl-[acyl-carrier protein] <=> 3-Oxostearoyl-[acp] + Acyl-carrier protein + CO2 (R07762, EC 2.3.1.179). Catalysed by 3-oxoacyl-[acyl-carrier-protein] synthase II: fabF.
3-Oxostearoyl-[acp] <=> (3R)-3-Hydroxyoctadecanoyl-[acyl-carrier protein]. 3-Oxostearoyl-[acp] + NADPH + H+ <=> (3R)-3-Hydroxyoctadecanoyl-[acyl-carrier protein] + NADP+ (R07763, EC 1.1.1.100). Catalysed by 3-oxoacyl-[acyl-carrier protein] reductase: fabG.
(3R)-3-Hydroxyoctadecanoyl-[acyl-carrier protein] <=> (2E)-Octadecenoyl-[acp]. (3R)-3-Hydroxyoctadecanoyl-[acyl-carrier protein] <=> (2E)-Octadecenoyl-[acp] + H2O (R07764, EC 2.3.1.-, 4.2.1.-). Catalysed by 3-hydroxyacyl-[acyl-carrier-protein] dehydratase: fabZ.
(2E)-Octadecenoyl-[acp] <=> Octadecanoyl-[acyl-carrier protein]. (2E)-Octadecenoyl-[acp] + NADH + H+ <=> Octadecanoyl-[acyl-carrier protein] + NAD+ (R07765, EC 1.3.1.9). Catalysed by enoyl-[acyl-carrier protein] reductase I: fabI; enoyl-[acyl-carrier protein] reductase II: GT348_04815.
Retinol <=> Retinal. Retinol + NAD+ <=> Retinal + NADH + H+ (R02124, EC 1.1.1.1). Catalysed by S-(hydroxymethyl)glutathione dehydrogenase / alcohol dehydrogenase: GT348_04440; alcohol dehydrogenase, propanol-preferring: adhP (GT348_00575).
CoA <=> Acyl-carrier protein. CoA + Apo-[acyl-carrier protein] <=> Adenosine 3',5'-bisphosphate + Acyl-carrier protein (R01625, EC 2.7.8.7). Catalysed by holo-[acyl-carrier protein] synthase: GT348_02730.
L-Glutamate <=> L-Glutamine. L-Glutamine + H2O <=> L-Glutamate + Ammonia (R00256, EC 3.5.1.2, 6.3.5.5). Catalysed by carbamoyl-phosphate synthase large subunit: carB; carbamoyl-phosphate synthase small subunit: carA; phosphoribosylformylglycinamidine synthase subunit PurQ / glutaminase: purQ.
2-Oxoglutarate <=> L-Glutamate. 2 L-Glutamate + NADP+ <=> L-Glutamine + 2-Oxoglutarate + NADPH + H+ (R00114, EC 1.4.1.13). Catalysed by glutamate synthase (NADPH) small chain: GT348_02920.
L-Glutamate <=> (S)-1-Pyrroline-5-carboxylate. (S)-1-Pyrroline-5-carboxylate + NAD+ + 2 H2O <=> L-Glutamate + NADH + H+ (R00707, EC 1.2.1.88). Catalysed by RHH-type transcriptional regulator, proline utilization regulon repressor / proline dehydrogenase / delta 1-pyrroline-5-carboxylate dehydrogenase: putA.
(4R)-4-Hydroxy-2-oxoglutarate <=> L-erythro-4-Hydroxyglutamate. L-erythro-4-Hydroxyglutamate + 2-Oxoglutarate <=> (4R)-4-Hydroxy-2-oxoglutarate + L-Glutamate (R05052, EC 2.6.1.1). Catalysed by aspartate aminotransferase: GT348_05465.
L-erythro-4-Hydroxyglutamate <=> L-1-Pyrroline-3-hydroxy-5-carboxylate. L-1-Pyrroline-3-hydroxy-5-carboxylate + NAD+ + 2 H2O <=> L-erythro-4-Hydroxyglutamate + NADH + H+ (R04444, EC 1.2.1.88). Catalysed by RHH-type transcriptional regulator, proline utilization regulon repressor / proline dehydrogenase / delta 1-pyrroline-5-carboxylate dehydrogenase: putA.
L-erythro-4-Hydroxyglutamate <=> L-1-Pyrroline-3-hydroxy-5-carboxylate. L-1-Pyrroline-3-hydroxy-5-carboxylate + NADP+ + 2 H2O <=> L-erythro-4-Hydroxyglutamate + NADPH + H+ (R04445, EC 1.2.1.88). Catalysed by RHH-type transcriptional regulator, proline utilization regulon repressor / proline dehydrogenase / delta 1-pyrroline-5-carboxylate dehydrogenase: putA.
L-erythro-4-Hydroxyglutamate <=> L-4-Hydroxyglutamate semialdehyde. L-erythro-4-Hydroxyglutamate + NADH + H+ <=> L-4-Hydroxyglutamate semialdehyde + NAD+ + H2O (R05051, EC 1.2.1.88). Catalysed by RHH-type transcriptional regulator, proline utilization regulon repressor / proline dehydrogenase / delta 1-pyrroline-5-carboxylate dehydrogenase: putA.
Glycine <=> L-Threonine. L-Threonine <=> Glycine + Acetaldehyde (R00751, EC 4.1.2.48). Catalysed by threonine aldolase: GT348_06630.
alpha-D-Ribose 1,2-cyclic phosphate 5-phosphate <=> D-Ribose 1,5-bisphosphate. alpha-D-Ribose 1,2-cyclic phosphate 5-phosphate + H2O <=> D-Ribose 1,5-bisphosphate (R10205, EC 3.1.4.55). Catalysed by phosphoribosyl 1,2-cyclic phosphate phosphodiesterase: GT348_04715.
Pyruvate <=> Acetyl-CoA. Pyruvate + CoA + NAD+ <=> Acetyl-CoA + CO2 + NADH + H+ (R00209, EC 1.2.1.104). Catalysed by pyruvate dehydrogenase E1 component subunit alpha: pdhA (GT348_03585); pyruvate dehydrogenase E1 component subunit beta: GT348_03590; dihydrolipoyl dehydrogenase: lpdA; pyruvate dehydrogenase E2 component (dihydrolipoyllysine-residue acetyltransferase): GT348_03595.
Pyruvate <=> (R)-Lactate. (R)-Lactate + NAD+ <=> Pyruvate + NADH + H+ (R00704, EC 1.1.1.28). Catalysed by D-lactate dehydrogenase (quinone): GT348_00325.
Pyruvate <=> L-Cysteine. L-Cysteine + H2O <=> Hydrogen sulfide + Pyruvate + Ammonia (R00782, EC 4.4.1.1, 4.4.1.13). Catalysed by cysteine-S-conjugate beta-lyase: metC; cystathionine gamma-lyase / homocysteine desulfhydrase: GT348_03645.
L-Cystine <=> Thiocysteine. L-Cystine + H2O <=> Pyruvate + Ammonia + Thiocysteine (R02408, EC 4.4.1.1, 4.4.1.13). Catalysed by cysteine-S-conjugate beta-lyase: metC; cystathionine gamma-lyase / homocysteine desulfhydrase: GT348_03645.
L-Cysteate <=> 3-Sulfopyruvate. L-Cysteate + 2-Oxoglutarate <=> 3-Sulfopyruvate + L-Glutamate (R02433, EC 2.6.1.1). Catalysed by aspartate aminotransferase: GT348_05465.
D-Alanine <=> D-Alanyl-D-alanine. ATP + 2 D-Alanine <=> ADP + Orthophosphate + D-Alanyl-D-alanine (R01150, EC 6.3.2.4). Catalysed by D-alanine-D-alanine ligase: GT348_05310.

Name of this pathway: Metabolic pathways - Aristophania vespae
KEGG pathway bomb01100
